One subsystem of KBase model GCF_001029265.1, a genome-scale metabolic model of Spiroplasma eriocheiris: 6 reactions and 3 genes.
The model file names no subsystems; reactions are grouped by the subsystem or pathway that their identifiers have in BiGG, VMH, KEGG or MetaCyc, so a group may be only a fragment of its pathway.

- H2O + N-Acetyl-D-glucosamine 6-phosphate <=> Acetate + D-Glucosamine phosphate in the cytosol. N-Acetyl-D-glucosamine-6-phosphate amidohydrolase (EC 3.5.1.25), encoded by SERIO_RS05875. KEGG R02059.
- H2O + D-Glucosamine phosphate <=> NH3 + D-fructose-6-phosphate in the cytosol. D-glucosamine-6-phosphate aminohydrolase (ketol isomerizing) (EC 3.5.99.6), encoded by SERIO_RS04930. KEGG R00765.
- N-Acetyl-D-glucosamine 6-phosphate <=> N-Acetylmannosamine 6-phosphate in the cytosol. N-Acetyl-D-glucosamine 6-phosphate 2-epimerase (EC 5.1.3.9), encoded by SERIO_RS05420. KEGG R02087.
- UDP-N-acetylglucosamine + Phosphoenolpyruvate => Phosphate + UDP-N-acetylglucosamine enolpyruvate in the cytosol. Phosphoenolpyruvate:UDP-N-acetyl-D-glucosamine 1-carboxyvinyl-transferase (EC 2.5.1.7), no gene assigned. KEGG R00660.
- NADPH + H+ + UDP-N-acetylglucosamine enolpyruvate => NADP + UDP-MurNAc in the cytosol. UDP-N-acetylmuramate:NADP+ oxidoreductase (EC 1.1.1.158, 1.3.1.98), no gene assigned. KEGG R03192.
- ADP + H+ + N-Acetyl-D-glucosamine 6-phosphate => ATP + N-Acetyl-D-glucosamine in the cytosol. ATP:N-acetyl-D-glucosamine 6-phosphotransferase (EC 2.7.1.59), no gene assigned. KEGG R01201.

Genes: SERIO_RS05875, SERIO_RS04930, SERIO_RS05420

Subsystem: Amino sugar and nucleotide sugar metabolism